lactate fermentation to acetate, CO2 and hydrogen (Desulfovibrionales) in an organism or community that the file does not name
Subsystem of SRR22360833_bin.5 (ParkinsonLab/Chicken_microbiome), a genome-scale metabolic model of an organism or community that the file does not name. It holds 3 reactions and 3 genes.
The model file names no subsystems; reactions are grouped by the subsystem or pathway that their identifiers have in BiGG, VMH, KEGG or MetaCyc, so a group may be only a fragment of its pathway.

reaction | equation | compartment | EC | gene rule | PMID
rxn00173_c0: acetyl-CoA:phosphate acetyltransferase | Acetyl-CoA + Phosphate <=> CoA + Acetylphosphate | cytosol | 2.3.1.8 | k141_145482_2463_1507 | -
rxn00225_c0: ATP:acetate phosphotransferase | ATP + Acetate <=> Acetylphosphate + ADP | cytosol | 2.7.2.1 | k141_145482_1494_304 | -
rxn05938_c0: pyruvate ferredoxin oxidoreductase | Acetyl-CoA + H+ + CO2 + 2 Reducedferredoxin <=> CoA + Pyruvate + 2 Oxidizedferredoxin | cytosol | 1.2.7.1 | k141_51391_8505_5293 | -